Phenylalanine, tyrosine and tryptophan biosynthesis - Hydrogenobaculum sp. SN
KEGG pathway hys00400
Organism: Hydrogenobaculum sp. SN (Prokaryotes > Bacteria > Aquificota > Hydrogenobaculum)
The steps and any description are KEGG's general ones. This genome's genes are matched to them by orthology.
Class: Metabolism > Amino acid metabolism

## Tryptophan biosynthesis, chorismate => tryptophan (module M00023, complete in this genome)
(1) Chorismate => Anthranilate. Chorismate + Ammonia <=> Anthranilate + Pyruvate + H2O (R00985, EC 4.1.3.27). Catalysed by anthranilate synthase component I: HydSN_0554; anthranilate synthase component II: HydSN_1489. Alternatively: Chorismate + L-Glutamine <=> Anthranilate + Pyruvate + L-Glutamate (R00986, EC 4.1.3.27). Catalysed by anthranilate synthase component I: HydSN_0554; anthranilate synthase component II: HydSN_1489.
(2) Anthranilate <=> N-(5-Phospho-D-ribosyl)anthranilate. N-(5-Phospho-D-ribosyl)anthranilate + Diphosphate <=> Anthranilate + 5-Phospho-alpha-D-ribose 1-diphosphate (R01073, EC 2.4.2.18). Catalysed by anthranilate phosphoribosyltransferase: HydSN_0155.
(3) N-(5-Phospho-D-ribosyl)anthranilate <=> 1-(2-Carboxyphenylamino)-1-deoxy-D-ribulose 5-phosphate (R03509, EC 5.3.1.24). Catalysed by phosphoribosylanthranilate isomerase: HydSN_1278.
(4) 1-(2-Carboxyphenylamino)-1-deoxy-D-ribulose 5-phosphate <=> Indoleglycerol phosphate. 1-(2-Carboxyphenylamino)-1-deoxy-D-ribulose 5-phosphate <=> Indoleglycerol phosphate + CO2 + H2O (R03508, EC 4.1.1.48). Catalysed by indole-3-glycerol phosphate synthase: HydSN_1226.
(5) Indoleglycerol phosphate <=> L-Tryptophan. L-Serine + Indoleglycerol phosphate <=> L-Tryptophan + D-Glyceraldehyde 3-phosphate + H2O (R02722, EC 4.2.1.20). Catalysed by tryptophan synthase alpha chain: HydSN_1268; tryptophan synthase beta chain: HydSN_0123.

## Shikimate pathway, phosphoenolpyruvate + erythrose-4P => chorismate (module M00022, partly present)
(1) Phosphoenolpyruvate + D-Erythrose 4-phosphate => 2-Dehydro-3-deoxy-D-arabino-heptonate 7-phosphate. Reaction R01826. No gene is listed for this step.
(2) 2-Dehydro-3-deoxy-D-arabino-heptonate 7-phosphate => 3-Dehydroquinate. Reaction R03083. No gene is listed for this step.
(3) 3-Dehydroquinate <=> 3-Dehydroshikimate. 3-Dehydroquinate <=> 3-Dehydroshikimate + H2O (R03084, EC 4.2.1.10). Catalysed by 3-dehydroquinate dehydratase I: HydSN_0228.
(4) 3-Dehydroshikimate <=> Shikimate. Shikimate + NADP+ <=> 3-Dehydroshikimate + NADPH + H+ (R02413, EC 1.1.1.25). Catalysed by shikimate dehydrogenase: HydSN_1213.
(5) Shikimate => Shikimate 3-phosphate. ATP + Shikimate <=> ADP + Shikimate 3-phosphate (R02412, EC 2.7.1.71). Catalysed by shikimate kinase: HydSN_1061.
(6) Shikimate 3-phosphate <=> 5-O-(1-Carboxyvinyl)-3-phosphoshikimate. Phosphoenolpyruvate + Shikimate 3-phosphate <=> Orthophosphate + 5-O-(1-Carboxyvinyl)-3-phosphoshikimate (R03460, EC 2.5.1.19). Catalysed by 3-phosphoshikimate 1-carboxyvinyltransferase: HydSN_1001.
(7) 5-O-(1-Carboxyvinyl)-3-phosphoshikimate => Chorismate. 5-O-(1-Carboxyvinyl)-3-phosphoshikimate <=> Chorismate + Orthophosphate (R01714, EC 4.2.3.5). Catalysed by chorismate synthase: HydSN_0229.

## Tyrosine biosynthesis, chorismate => HPP => tyrosine (module M00025, partly present)
(1) Chorismate <=> Prephenate (R01715, EC 5.4.99.5). Catalysed by chorismate mutase / prephenate dehydratase: HydSN_0132.
(2) Prephenate <=> 3-(4-Hydroxyphenyl)pyruvate. Prephenate + NAD+ <=> 3-(4-Hydroxyphenyl)pyruvate + CO2 + NADH + H+ (R01728, EC 1.3.1.12). Catalysed by prephenate dehydrogenase: HydSN_1641.
(3) 3-(4-Hydroxyphenyl)pyruvate <=> L-Tyrosine. L-Tyrosine + 2-Oxoglutarate <=> 3-(4-Hydroxyphenyl)pyruvate + L-Glutamate (R00734, EC 2.6.1.1, 2.6.1.9). Catalysed by aspartate aminotransferase: HydSN_0429; histidinol-phosphate aminotransferase: HydSN_1116.

## Further reactions
- Prephenate => Phenylpyruvate. Prephenate <=> Phenylpyruvate + H2O + CO2 (R01373, EC 4.2.1.51). Catalysed by chorismate mutase / prephenate dehydratase: HydSN_0132.
- Phenylpyruvate <=> L-Phenylalanine. L-Phenylalanine + 2-Oxoglutarate <=> Phenylpyruvate + L-Glutamate (R00694, EC 2.6.1.1, 2.6.1.9). Catalysed by aspartate aminotransferase: HydSN_0429; histidinol-phosphate aminotransferase: HydSN_1116.
- L-Arogenate => L-Phenylalanine. L-Arogenate <=> L-Phenylalanine + H2O + CO2 (R00691, EC 4.2.1.51). Catalysed by chorismate mutase / prephenate dehydratase: HydSN_0132.
- Indoleglycerol phosphate <=> Indole. Indoleglycerol phosphate <=> Indole + D-Glyceraldehyde 3-phosphate (R02340, EC 4.2.1.20). Catalysed by tryptophan synthase alpha chain: HydSN_1268; tryptophan synthase beta chain: HydSN_0123.
- Indole => L-Tryptophan. L-Serine + Indole <=> L-Tryptophan + H2O (R00674, EC 4.2.1.20). Catalysed by tryptophan synthase alpha chain: HydSN_1268; tryptophan synthase beta chain: HydSN_0123.
- D-Fructose 1,6-bisphosphate => 6-Deoxy-5-ketofructose 1-phosphate. Methylglyoxal + D-Fructose 1,6-bisphosphate <=> D-Glyceraldehyde 3-phosphate + 6-Deoxy-5-ketofructose 1-phosphate (R10049, EC 2.2.1.11). Catalysed by fructose-bisphosphate aldolase / 6-deoxy-5-ketofructose 1-phosphate synthase: HydSN_0190.
- 6-Deoxy-5-ketofructose 1-phosphate + L-Aspartate 4-semialdehyde => 2-Amino-3,7-dideoxy-D-threo-hept-6-ulosonic acid. L-Aspartate 4-semialdehyde + 6-Deoxy-5-ketofructose 1-phosphate <=> 2-Amino-3,7-dideoxy-D-threo-hept-6-ulosonic acid + Hydroxypyruvaldehyde phosphate (R08568, EC 2.2.1.10). Catalysed by fructose-bisphosphate aldolase / 2-amino-3,7-dideoxy-D-threo-hept-6-ulosonate synthase: HydSN_1610.
- 2-Amino-3,7-dideoxy-D-threo-hept-6-ulosonic acid => 3-Dehydroquinate. 2-Amino-3,7-dideoxy-D-threo-hept-6-ulosonic acid + H2O + NAD+ <=> 3-Dehydroquinate + Ammonia + NADH + H+ (R08569, EC 1.4.1.24). Catalysed by 3-dehydroquinate synthase II: HydSN_0902.
- D-Fructose 1-phosphate => 6-Deoxy-5-ketofructose 1-phosphate. Methylglyoxal + D-Fructose 1-phosphate <=> D-Glyceraldehyde + 6-Deoxy-5-ketofructose 1-phosphate (R10050, EC 2.2.1.11). Catalysed by fructose-bisphosphate aldolase / 6-deoxy-5-ketofructose 1-phosphate synthase: HydSN_0190.

## Modules complete in this genome
- Tryptophan biosynthesis, chorismate => tryptophan (M00023)
